Keratan sulfate biosynthesis in Homo sapiens (part 2 of 2)
Subsystem of ecModel_batch (SysBioChalmers/EnzymeConstrained_humanModels), a genome-scale metabolic model of Homo sapiens. It holds 261 reactions and 17 genes.

reaction | equation | compartment | EC | gene rule | PMID
(No4) | 0.0015694 prot_Q9C0J1 [extracellular] + pmet_HMR_7344 [Golgi apparatus] -> H+ [Golgi apparatus] + keratan sulfate I biosynthesis, precursor 10 [Golgi apparatus] + UDP [Golgi apparatus] | several | - | B3GNT4 | -
(No5) | 0.00029869 prot_Q7Z7M8 [extracellular] + pmet_HMR_7344 [Golgi apparatus] -> H+ [Golgi apparatus] + keratan sulfate I biosynthesis, precursor 10 [Golgi apparatus] + UDP [Golgi apparatus] | several | - | B3GNT8 | -
(No6) | 0.0015694 prot_Q9Y2A9 [extracellular] + pmet_HMR_7344 [Golgi apparatus] -> H+ [Golgi apparatus] + keratan sulfate I biosynthesis, precursor 10 [Golgi apparatus] + UDP [Golgi apparatus] | several | - | B3GNT3 | -
(No2) | 5.4616e-08 prot_O60909 [extracellular] + pmet_HMR_7343 [Golgi apparatus] -> H+ [Golgi apparatus] + keratan sulfate I biosynthesis, precursor 9 [Golgi apparatus] + UDP [Golgi apparatus] | several | - | B4GALT2 | -
(No3) | 5.4616e-08 prot_O43286 [extracellular] + pmet_HMR_7343 [Golgi apparatus] -> H+ [Golgi apparatus] + keratan sulfate I biosynthesis, precursor 9 [Golgi apparatus] + UDP [Golgi apparatus] | several | - | B4GALT5 | -
(No4) | 5.4616e-08 prot_O60512 [extracellular] + pmet_HMR_7343 [Golgi apparatus] -> H+ [Golgi apparatus] + keratan sulfate I biosynthesis, precursor 9 [Golgi apparatus] + UDP [Golgi apparatus] | several | - | B4GALT3 | -
(No2) | 0.00029869 prot_O43505 [extracellular] + pmet_HMR_7341 [Golgi apparatus] -> H+ [Golgi apparatus] + keratan sulfate I biosynthesis, precursor 7 [Golgi apparatus] + UDP [Golgi apparatus] | several | - | B4GAT1 | -
(No3) | 0.00029869 prot_Q67FW5 [extracellular] + pmet_HMR_7341 [Golgi apparatus] -> H+ [Golgi apparatus] + keratan sulfate I biosynthesis, precursor 7 [Golgi apparatus] + UDP [Golgi apparatus] | several | - | QTGAL | -
(No4) | 0.0015694 prot_Q9C0J1 [extracellular] + pmet_HMR_7341 [Golgi apparatus] -> H+ [Golgi apparatus] + keratan sulfate I biosynthesis, precursor 7 [Golgi apparatus] + UDP [Golgi apparatus] | several | - | B3GNT4 | -
(No5) | 0.00029869 prot_Q7Z7M8 [extracellular] + pmet_HMR_7341 [Golgi apparatus] -> H+ [Golgi apparatus] + keratan sulfate I biosynthesis, precursor 7 [Golgi apparatus] + UDP [Golgi apparatus] | several | - | B3GNT8 | -
(No6) | 0.0015694 prot_Q9Y2A9 [extracellular] + pmet_HMR_7341 [Golgi apparatus] -> H+ [Golgi apparatus] + keratan sulfate I biosynthesis, precursor 7 [Golgi apparatus] + UDP [Golgi apparatus] | several | - | B3GNT3 | -
(No2) | 5.4616e-08 prot_O60909 [extracellular] + pmet_HMR_7340 [Golgi apparatus] -> H+ [Golgi apparatus] + keratan sulfate I biosynthesis, precursor 6 [Golgi apparatus] + UDP [Golgi apparatus] | several | - | B4GALT2 | -
(No3) | 5.4616e-08 prot_O43286 [extracellular] + pmet_HMR_7340 [Golgi apparatus] -> H+ [Golgi apparatus] + keratan sulfate I biosynthesis, precursor 6 [Golgi apparatus] + UDP [Golgi apparatus] | several | - | B4GALT5 | -
(No4) | 5.4616e-08 prot_O60512 [extracellular] + pmet_HMR_7340 [Golgi apparatus] -> H+ [Golgi apparatus] + keratan sulfate I biosynthesis, precursor 6 [Golgi apparatus] + UDP [Golgi apparatus] | several | - | B4GALT3 | -
(No2) | 0.00029869 prot_O43505 [extracellular] + pmet_HMR_7338 [Golgi apparatus] -> H+ [Golgi apparatus] + keratan sulfate I biosynthesis, precursor 4 [Golgi apparatus] + UDP [Golgi apparatus] | several | - | B4GAT1 | -
(No3) | 0.00029869 prot_Q67FW5 [extracellular] + pmet_HMR_7338 [Golgi apparatus] -> H+ [Golgi apparatus] + keratan sulfate I biosynthesis, precursor 4 [Golgi apparatus] + UDP [Golgi apparatus] | several | - | QTGAL | -
(No4) | 0.0015694 prot_Q9C0J1 [extracellular] + pmet_HMR_7338 [Golgi apparatus] -> H+ [Golgi apparatus] + keratan sulfate I biosynthesis, precursor 4 [Golgi apparatus] + UDP [Golgi apparatus] | several | - | B3GNT4 | -
(No5) | 0.00029869 prot_Q7Z7M8 [extracellular] + pmet_HMR_7338 [Golgi apparatus] -> H+ [Golgi apparatus] + keratan sulfate I biosynthesis, precursor 4 [Golgi apparatus] + UDP [Golgi apparatus] | several | - | B3GNT8 | -
(No6) | 0.0015694 prot_Q9Y2A9 [extracellular] + pmet_HMR_7338 [Golgi apparatus] -> H+ [Golgi apparatus] + keratan sulfate I biosynthesis, precursor 4 [Golgi apparatus] + UDP [Golgi apparatus] | several | - | B3GNT3 | -
(No2) | 5.4616e-08 prot_O60909 [extracellular] + pmet_HMR_7337 [Golgi apparatus] -> H+ [Golgi apparatus] + keratan sulfate I biosynthesis, precursor 3 [Golgi apparatus] + UDP [Golgi apparatus] | several | - | B4GALT2 | -
(No3) | 5.4616e-08 prot_O43286 [extracellular] + pmet_HMR_7337 [Golgi apparatus] -> H+ [Golgi apparatus] + keratan sulfate I biosynthesis, precursor 3 [Golgi apparatus] + UDP [Golgi apparatus] | several | - | B4GALT5 | -
(No4) | 5.4616e-08 prot_O60512 [extracellular] + pmet_HMR_7337 [Golgi apparatus] -> H+ [Golgi apparatus] + keratan sulfate I biosynthesis, precursor 3 [Golgi apparatus] + UDP [Golgi apparatus] | several | - | B4GALT3 | -
(No2) | 0.00029869 prot_O43505 [extracellular] + pmet_HMR_7336 [Golgi apparatus] -> H+ [Golgi apparatus] + keratan sulfate I biosynthesis, precursor 2 [Golgi apparatus] + UDP [Golgi apparatus] | several | - | B4GAT1 | -
(No3) | 0.00029869 prot_Q67FW5 [extracellular] + pmet_HMR_7336 [Golgi apparatus] -> H+ [Golgi apparatus] + keratan sulfate I biosynthesis, precursor 2 [Golgi apparatus] + UDP [Golgi apparatus] | several | - | QTGAL | -
(No4) | 0.0015694 prot_Q9C0J1 [extracellular] + pmet_HMR_7336 [Golgi apparatus] -> H+ [Golgi apparatus] + keratan sulfate I biosynthesis, precursor 2 [Golgi apparatus] + UDP [Golgi apparatus] | several | - | B3GNT4 | -
(No5) | 0.00029869 prot_Q7Z7M8 [extracellular] + pmet_HMR_7336 [Golgi apparatus] -> H+ [Golgi apparatus] + keratan sulfate I biosynthesis, precursor 2 [Golgi apparatus] + UDP [Golgi apparatus] | several | - | B3GNT8 | -
(No6) | 0.0015694 prot_Q9Y2A9 [extracellular] + pmet_HMR_7336 [Golgi apparatus] -> H+ [Golgi apparatus] + keratan sulfate I biosynthesis, precursor 2 [Golgi apparatus] + UDP [Golgi apparatus] | several | - | B3GNT3 | -
(No2) | pmet_HMR_7335 [Golgi apparatus] + 8.6806e-06 prot_Q11203 [extracellular] -> CMP [Golgi apparatus] + H+ [Golgi apparatus] + keratan sulfate I biosynthesis, precursor 1 [Golgi apparatus] | several | - | ST3GAL3 | -
(arm) | CMP-N-acetylneuraminate + core 2 -> pmet_HMR_7442 | Golgi apparatus | - | ST3GAL1 or ST3GAL4 or ST3GAL2 | -
(No1) | 8.6806e-06 prot_Q11201 [extracellular] + pmet_HMR_7442 [Golgi apparatus] -> CMP [Golgi apparatus] + H+ [Golgi apparatus] + keratan sulfate II biosynthesis, precursor 1 [Golgi apparatus] | several | - | ST3GAL1 | -
(arm) | keratan sulfate II biosynthesis, precursor 1 + UDP-galactose -> pmet_HMR_7443 | Golgi apparatus | - | B4GALT1 or B4GALT2 or B4GALT5 or B4GALT3 | -
(No1) | 5.4616e-08 prot_P15291 [extracellular] + pmet_HMR_7443 [Golgi apparatus] -> H+ [Golgi apparatus] + keratan sulfate II biosynthesis, precursor 2 [Golgi apparatus] + UDP [Golgi apparatus] | several | - | B4GALT1 | -
(arm) | keratan sulfate II biosynthesis, precursor 2 + UDP-N-acetylglucosamine -> pmet_HMR_7444 | Golgi apparatus | - | B3GNT2 or B4GAT1 or QTGAL or B3GNT4 or B3GNT8 or B3GNT3 | -
(No1) | 0.0015694 prot_Q9NY97 [extracellular] + pmet_HMR_7444 [Golgi apparatus] -> H+ [Golgi apparatus] + keratan sulfate II biosynthesis, precursor 3 [Golgi apparatus] + UDP [Golgi apparatus] | several | - | B3GNT2 | -
(arm) | keratan sulfate II biosynthesis, precursor 3 + UDP-galactose -> pmet_HMR_7445 | Golgi apparatus | - | B4GALT1 or B4GALT2 or B4GALT5 or B4GALT3 | -
(No1) | 5.4616e-08 prot_P15291 [extracellular] + pmet_HMR_7445 [Golgi apparatus] -> H+ [Golgi apparatus] + keratan sulfate II biosynthesis, precursor 4 [Golgi apparatus] + UDP [Golgi apparatus] | several | - | B4GALT1 | -
(arm) | keratan sulfate II biosynthesis, precursor 4 + UDP-N-acetylglucosamine -> pmet_HMR_7446 | Golgi apparatus | - | B3GNT2 or B4GAT1 or QTGAL or B3GNT4 or B3GNT8 or B3GNT3 | -
(No1) | 0.0015694 prot_Q9NY97 [extracellular] + pmet_HMR_7446 [Golgi apparatus] -> H+ [Golgi apparatus] + keratan sulfate II biosynthesis, precursor 5 [Golgi apparatus] + UDP [Golgi apparatus] | several | - | B3GNT2 | -
(No1) | keratan sulfate II biosynthesis, precursor 5 [Golgi apparatus] + PAPS [Golgi apparatus] + 0.00053419 prot_Q9Y4C5 [extracellular] -> H+ [Golgi apparatus] + keratan sulfate II biosynthesis, precursor 6 [Golgi apparatus] + PAP [Golgi apparatus] | several | - | CHST2 | -
(arm) | keratan sulfate II biosynthesis, precursor 6 + UDP-galactose -> pmet_HMR_7448 | Golgi apparatus | - | B4GALT1 or B4GALT2 or B4GALT5 or B4GALT3 | -
(No1) | 5.4616e-08 prot_P15291 [extracellular] + pmet_HMR_7448 [Golgi apparatus] -> H+ [Golgi apparatus] + keratan sulfate II biosynthesis, precursor 7 [Golgi apparatus] + UDP [Golgi apparatus] | several | - | B4GALT1 | -
(arm) | keratan sulfate II biosynthesis, precursor 7 + UDP-N-acetylglucosamine -> pmet_HMR_7449 | Golgi apparatus | - | B3GNT2 or B4GAT1 or QTGAL or B3GNT4 or B3GNT8 or B3GNT3 | -
(No1) | 0.0015694 prot_Q9NY97 [extracellular] + pmet_HMR_7449 [Golgi apparatus] -> H+ [Golgi apparatus] + keratan sulfate II biosynthesis, precursor 8 [Golgi apparatus] + UDP [Golgi apparatus] | several | - | B3GNT2 | -
(No1) | keratan sulfate II biosynthesis, precursor 8 [Golgi apparatus] + PAPS [Golgi apparatus] + 0.00053419 prot_Q9Y4C5 [extracellular] -> H+ [Golgi apparatus] + keratan sulfate II biosynthesis, precursor 9 [Golgi apparatus] + PAP [Golgi apparatus] | several | - | CHST2 | -
(arm) | keratan sulfate II biosynthesis, precursor 9 + UDP-galactose -> pmet_HMR_7451 | Golgi apparatus | - | B4GALT1 or B4GALT2 or B4GALT5 or B4GALT3 | -
(No1) | 5.4616e-08 prot_P15291 [extracellular] + pmet_HMR_7451 [Golgi apparatus] -> H+ [Golgi apparatus] + keratan sulfate II biosynthesis, precursor 10 [Golgi apparatus] + UDP [Golgi apparatus] | several | - | B4GALT1 | -
(arm) | keratan sulfate II biosynthesis, precursor 10 + PAPS -> pmet_HMR_7452 | Golgi apparatus | - | CHST3 or CHST7 | -
(No1) | 1.0769 prot_Q7LGC8 [extracellular] + pmet_HMR_7452 [Golgi apparatus] -> H+ [Golgi apparatus] + keratan sulfate II (core 2-linked) [Golgi apparatus] + PAP [Golgi apparatus] | several | - | CHST3 | -
(No2) | 1.0769 prot_Q9NS84 [extracellular] + pmet_HMR_7452 [Golgi apparatus] -> H+ [Golgi apparatus] + keratan sulfate II (core 2-linked) [Golgi apparatus] + PAP [Golgi apparatus] | several | - | CHST7 | -
(No2) | 5.4616e-08 prot_O60909 [extracellular] + pmet_HMR_7451 [Golgi apparatus] -> H+ [Golgi apparatus] + keratan sulfate II biosynthesis, precursor 10 [Golgi apparatus] + UDP [Golgi apparatus] | several | - | B4GALT2 | -
(No3) | 5.4616e-08 prot_O43286 [extracellular] + pmet_HMR_7451 [Golgi apparatus] -> H+ [Golgi apparatus] + keratan sulfate II biosynthesis, precursor 10 [Golgi apparatus] + UDP [Golgi apparatus] | several | - | B4GALT5 | -
(No4) | 5.4616e-08 prot_O60512 [extracellular] + pmet_HMR_7451 [Golgi apparatus] -> H+ [Golgi apparatus] + keratan sulfate II biosynthesis, precursor 10 [Golgi apparatus] + UDP [Golgi apparatus] | several | - | B4GALT3 | -
(No2) | 0.00029869 prot_O43505 [extracellular] + pmet_HMR_7449 [Golgi apparatus] -> H+ [Golgi apparatus] + keratan sulfate II biosynthesis, precursor 8 [Golgi apparatus] + UDP [Golgi apparatus] | several | - | B4GAT1 | -
(No3) | 0.00029869 prot_Q67FW5 [extracellular] + pmet_HMR_7449 [Golgi apparatus] -> H+ [Golgi apparatus] + keratan sulfate II biosynthesis, precursor 8 [Golgi apparatus] + UDP [Golgi apparatus] | several | - | QTGAL | -
(No4) | 0.0015694 prot_Q9C0J1 [extracellular] + pmet_HMR_7449 [Golgi apparatus] -> H+ [Golgi apparatus] + keratan sulfate II biosynthesis, precursor 8 [Golgi apparatus] + UDP [Golgi apparatus] | several | - | B3GNT4 | -
(No5) | 0.00029869 prot_Q7Z7M8 [extracellular] + pmet_HMR_7449 [Golgi apparatus] -> H+ [Golgi apparatus] + keratan sulfate II biosynthesis, precursor 8 [Golgi apparatus] + UDP [Golgi apparatus] | several | - | B3GNT8 | -
(No6) | 0.0015694 prot_Q9Y2A9 [extracellular] + pmet_HMR_7449 [Golgi apparatus] -> H+ [Golgi apparatus] + keratan sulfate II biosynthesis, precursor 8 [Golgi apparatus] + UDP [Golgi apparatus] | several | - | B3GNT3 | -
(No2) | 5.4616e-08 prot_O60909 [extracellular] + pmet_HMR_7448 [Golgi apparatus] -> H+ [Golgi apparatus] + keratan sulfate II biosynthesis, precursor 7 [Golgi apparatus] + UDP [Golgi apparatus] | several | - | B4GALT2 | -
(No3) | 5.4616e-08 prot_O43286 [extracellular] + pmet_HMR_7448 [Golgi apparatus] -> H+ [Golgi apparatus] + keratan sulfate II biosynthesis, precursor 7 [Golgi apparatus] + UDP [Golgi apparatus] | several | - | B4GALT5 | -
(No4) | 5.4616e-08 prot_O60512 [extracellular] + pmet_HMR_7448 [Golgi apparatus] -> H+ [Golgi apparatus] + keratan sulfate II biosynthesis, precursor 7 [Golgi apparatus] + UDP [Golgi apparatus] | several | - | B4GALT3 | -
(No2) | 0.00029869 prot_O43505 [extracellular] + pmet_HMR_7446 [Golgi apparatus] -> H+ [Golgi apparatus] + keratan sulfate II biosynthesis, precursor 5 [Golgi apparatus] + UDP [Golgi apparatus] | several | - | B4GAT1 | -
(No3) | 0.00029869 prot_Q67FW5 [extracellular] + pmet_HMR_7446 [Golgi apparatus] -> H+ [Golgi apparatus] + keratan sulfate II biosynthesis, precursor 5 [Golgi apparatus] + UDP [Golgi apparatus] | several | - | QTGAL | -
(No4) | 0.0015694 prot_Q9C0J1 [extracellular] + pmet_HMR_7446 [Golgi apparatus] -> H+ [Golgi apparatus] + keratan sulfate II biosynthesis, precursor 5 [Golgi apparatus] + UDP [Golgi apparatus] | several | - | B3GNT4 | -
(No5) | 0.00029869 prot_Q7Z7M8 [extracellular] + pmet_HMR_7446 [Golgi apparatus] -> H+ [Golgi apparatus] + keratan sulfate II biosynthesis, precursor 5 [Golgi apparatus] + UDP [Golgi apparatus] | several | - | B3GNT8 | -
(No6) | 0.0015694 prot_Q9Y2A9 [extracellular] + pmet_HMR_7446 [Golgi apparatus] -> H+ [Golgi apparatus] + keratan sulfate II biosynthesis, precursor 5 [Golgi apparatus] + UDP [Golgi apparatus] | several | - | B3GNT3 | -
(No2) | 5.4616e-08 prot_O60909 [extracellular] + pmet_HMR_7445 [Golgi apparatus] -> H+ [Golgi apparatus] + keratan sulfate II biosynthesis, precursor 4 [Golgi apparatus] + UDP [Golgi apparatus] | several | - | B4GALT2 | -
(No3) | 5.4616e-08 prot_O43286 [extracellular] + pmet_HMR_7445 [Golgi apparatus] -> H+ [Golgi apparatus] + keratan sulfate II biosynthesis, precursor 4 [Golgi apparatus] + UDP [Golgi apparatus] | several | - | B4GALT5 | -
(No4) | 5.4616e-08 prot_O60512 [extracellular] + pmet_HMR_7445 [Golgi apparatus] -> H+ [Golgi apparatus] + keratan sulfate II biosynthesis, precursor 4 [Golgi apparatus] + UDP [Golgi apparatus] | several | - | B4GALT3 | -
(No2) | 0.00029869 prot_O43505 [extracellular] + pmet_HMR_7444 [Golgi apparatus] -> H+ [Golgi apparatus] + keratan sulfate II biosynthesis, precursor 3 [Golgi apparatus] + UDP [Golgi apparatus] | several | - | B4GAT1 | -
(No3) | 0.00029869 prot_Q67FW5 [extracellular] + pmet_HMR_7444 [Golgi apparatus] -> H+ [Golgi apparatus] + keratan sulfate II biosynthesis, precursor 3 [Golgi apparatus] + UDP [Golgi apparatus] | several | - | QTGAL | -
(No4) | 0.0015694 prot_Q9C0J1 [extracellular] + pmet_HMR_7444 [Golgi apparatus] -> H+ [Golgi apparatus] + keratan sulfate II biosynthesis, precursor 3 [Golgi apparatus] + UDP [Golgi apparatus] | several | - | B3GNT4 | -
(No5) | 0.00029869 prot_Q7Z7M8 [extracellular] + pmet_HMR_7444 [Golgi apparatus] -> H+ [Golgi apparatus] + keratan sulfate II biosynthesis, precursor 3 [Golgi apparatus] + UDP [Golgi apparatus] | several | - | B3GNT8 | -
(No6) | 0.0015694 prot_Q9Y2A9 [extracellular] + pmet_HMR_7444 [Golgi apparatus] -> H+ [Golgi apparatus] + keratan sulfate II biosynthesis, precursor 3 [Golgi apparatus] + UDP [Golgi apparatus] | several | - | B3GNT3 | -
(No2) | 5.4616e-08 prot_O60909 [extracellular] + pmet_HMR_7443 [Golgi apparatus] -> H+ [Golgi apparatus] + keratan sulfate II biosynthesis, precursor 2 [Golgi apparatus] + UDP [Golgi apparatus] | several | - | B4GALT2 | -
(No3) | 5.4616e-08 prot_O43286 [extracellular] + pmet_HMR_7443 [Golgi apparatus] -> H+ [Golgi apparatus] + keratan sulfate II biosynthesis, precursor 2 [Golgi apparatus] + UDP [Golgi apparatus] | several | - | B4GALT5 | -
(No4) | 5.4616e-08 prot_O60512 [extracellular] + pmet_HMR_7443 [Golgi apparatus] -> H+ [Golgi apparatus] + keratan sulfate II biosynthesis, precursor 2 [Golgi apparatus] + UDP [Golgi apparatus] | several | - | B4GALT3 | -
(No2) | 0.00047081 prot_Q11206 [extracellular] + pmet_HMR_7442 [Golgi apparatus] -> CMP [Golgi apparatus] + H+ [Golgi apparatus] + keratan sulfate II biosynthesis, precursor 1 [Golgi apparatus] | several | - | ST3GAL4 | -
(No3) | 8.6806e-06 prot_Q16842 [extracellular] + pmet_HMR_7442 [Golgi apparatus] -> CMP [Golgi apparatus] + H+ [Golgi apparatus] + keratan sulfate II biosynthesis, precursor 1 [Golgi apparatus] | several | - | ST3GAL2 | -
(arm) | core 4 + 2 UDP-galactose -> pmet_HMR_7471 | Golgi apparatus | - | B4GALT1 or B4GALT2 or B4GALT5 or B4GALT3 | -
(No1) | 1.0923e-07 prot_P15291 [extracellular] + pmet_HMR_7471 [Golgi apparatus] -> 2 H+ [Golgi apparatus] + keratan sulfate II (core 4-linked), biosynthesis, precursor 1 [Golgi apparatus] + 2 UDP [Golgi apparatus] | several | - | B4GALT1 | -
(arm) | CMP-N-acetylneuraminate + keratan sulfate II (core 4-linked), biosynthesis, precursor 1 -> pmet_HMR_7472 | Golgi apparatus | - | ST3GAL1 or ST3GAL4 or ST3GAL2 | -
(No1) | 8.6806e-06 prot_Q11201 [extracellular] + pmet_HMR_7472 [Golgi apparatus] -> CMP [Golgi apparatus] + H+ [Golgi apparatus] + keratan sulfate II (core 4-linked), biosynthesis, precursor 2 [Golgi apparatus] | several | - | ST3GAL1 | -
(arm) | keratan sulfate II (core 4-linked), biosynthesis, precursor 2 + UDP-N-acetylglucosamine -> pmet_HMR_7473 | Golgi apparatus | - | B3GNT2 or B4GAT1 or QTGAL or B3GNT4 or B3GNT8 or B3GNT3 | -
(No1) | 0.0015694 prot_Q9NY97 [extracellular] + pmet_HMR_7473 [Golgi apparatus] -> H+ [Golgi apparatus] + keratan sulfate II (core 4-linked), biosynthesis, precursor 3 [Golgi apparatus] + UDP [Golgi apparatus] | several | - | B3GNT2 | -
(arm) | keratan sulfate II (core 4-linked), biosynthesis, precursor 3 + UDP-galactose -> pmet_HMR_7474 | Golgi apparatus | - | B4GALT1 or B4GALT2 or B4GALT5 or B4GALT3 | -
(No1) | 5.4616e-08 prot_P15291 [extracellular] + pmet_HMR_7474 [Golgi apparatus] -> H+ [Golgi apparatus] + keratan sulfate II (core 4-linked), biosynthesis, precursor 4 [Golgi apparatus] + UDP [Golgi apparatus] | several | - | B4GALT1 | -
(arm) | keratan sulfate II (core 4-linked), biosynthesis, precursor 4 + UDP-N-acetylglucosamine -> pmet_HMR_7475 | Golgi apparatus | - | B3GNT2 or B4GAT1 or QTGAL or B3GNT4 or B3GNT8 or B3GNT3 | -
(No1) | 0.0015694 prot_Q9NY97 [extracellular] + pmet_HMR_7475 [Golgi apparatus] -> H+ [Golgi apparatus] + keratan sulfate II (core 4-linked), biosynthesis, precursor 5 [Golgi apparatus] + UDP [Golgi apparatus] | several | - | B3GNT2 | -
(No1) | keratan sulfate II (core 4-linked), biosynthesis, precursor 5 [Golgi apparatus] + PAPS [Golgi apparatus] + 0.00053419 prot_Q9Y4C5 [extracellular] -> H+ [Golgi apparatus] + keratan sulfate II (core 4-linked), biosynthesis, precursor 6 [Golgi apparatus] + PAP [Golgi apparatus] | several | - | CHST2 | -
(arm) | keratan sulfate II (core 4-linked), biosynthesis, precursor 6 + UDP-galactose -> pmet_HMR_7477 | Golgi apparatus | - | B4GALT1 or B4GALT2 or B4GALT5 or B4GALT3 | -
(No1) | 5.4616e-08 prot_P15291 [extracellular] + pmet_HMR_7477 [Golgi apparatus] -> H+ [Golgi apparatus] + keratan sulfate II (core 4-linked), biosynthesis, precursor 7 [Golgi apparatus] + UDP [Golgi apparatus] | several | - | B4GALT1 | -
(arm) | keratan sulfate II (core 4-linked), biosynthesis, precursor 7 + UDP-N-acetylglucosamine -> pmet_HMR_7478 | Golgi apparatus | - | B3GNT2 or B4GAT1 or QTGAL or B3GNT4 or B3GNT8 or B3GNT3 | -
(No1) | 0.0015694 prot_Q9NY97 [extracellular] + pmet_HMR_7478 [Golgi apparatus] -> H+ [Golgi apparatus] + keratan sulfate II (core 4-linked), biosynthesis, precursor 8 [Golgi apparatus] + UDP [Golgi apparatus] | several | - | B3GNT2 | -
(No1) | keratan sulfate II (core 4-linked), biosynthesis, precursor 8 [Golgi apparatus] + PAPS [Golgi apparatus] + 0.00053419 prot_Q9Y4C5 [extracellular] -> H+ [Golgi apparatus] + keratan sulfate II (core 4-linked), biosynthesis, precursor 9 [Golgi apparatus] + PAP [Golgi apparatus] | several | - | CHST2 | -
(arm) | keratan sulfate II (core 4-linked), biosynthesis, precursor 9 + UDP-galactose -> pmet_HMR_7480 | Golgi apparatus | - | B4GALT1 or B4GALT2 or B4GALT5 or B4GALT3 | -
(No1) | 5.4616e-08 prot_P15291 [extracellular] + pmet_HMR_7480 [Golgi apparatus] -> H+ [Golgi apparatus] + keratan sulfate II (core 4-linked), biosynthesis, precursor 10 [Golgi apparatus] + UDP [Golgi apparatus] | several | - | B4GALT1 | -
(arm) | keratan sulfate II (core 4-linked), biosynthesis, precursor 10 + PAPS -> pmet_HMR_7481 | Golgi apparatus | - | CHST3 or CHST7 | -
(No1) | 1.0769 prot_Q7LGC8 [extracellular] + pmet_HMR_7481 [Golgi apparatus] -> H+ [Golgi apparatus] + keratan sulfate II (core 4-linked) [Golgi apparatus] + PAP [Golgi apparatus] | several | - | CHST3 | -
(No2) | 1.0769 prot_Q9NS84 [extracellular] + pmet_HMR_7481 [Golgi apparatus] -> H+ [Golgi apparatus] + keratan sulfate II (core 4-linked) [Golgi apparatus] + PAP [Golgi apparatus] | several | - | CHST7 | -
(No2) | 5.4616e-08 prot_O60909 [extracellular] + pmet_HMR_7480 [Golgi apparatus] -> H+ [Golgi apparatus] + keratan sulfate II (core 4-linked), biosynthesis, precursor 10 [Golgi apparatus] + UDP [Golgi apparatus] | several | - | B4GALT2 | -
(No3) | 5.4616e-08 prot_O43286 [extracellular] + pmet_HMR_7480 [Golgi apparatus] -> H+ [Golgi apparatus] + keratan sulfate II (core 4-linked), biosynthesis, precursor 10 [Golgi apparatus] + UDP [Golgi apparatus] | several | - | B4GALT5 | -
(No4) | 5.4616e-08 prot_O60512 [extracellular] + pmet_HMR_7480 [Golgi apparatus] -> H+ [Golgi apparatus] + keratan sulfate II (core 4-linked), biosynthesis, precursor 10 [Golgi apparatus] + UDP [Golgi apparatus] | several | - | B4GALT3 | -
(No2) | 0.00029869 prot_O43505 [extracellular] + pmet_HMR_7478 [Golgi apparatus] -> H+ [Golgi apparatus] + keratan sulfate II (core 4-linked), biosynthesis, precursor 8 [Golgi apparatus] + UDP [Golgi apparatus] | several | - | B4GAT1 | -
(No3) | 0.00029869 prot_Q67FW5 [extracellular] + pmet_HMR_7478 [Golgi apparatus] -> H+ [Golgi apparatus] + keratan sulfate II (core 4-linked), biosynthesis, precursor 8 [Golgi apparatus] + UDP [Golgi apparatus] | several | - | QTGAL | -
(No4) | 0.0015694 prot_Q9C0J1 [extracellular] + pmet_HMR_7478 [Golgi apparatus] -> H+ [Golgi apparatus] + keratan sulfate II (core 4-linked), biosynthesis, precursor 8 [Golgi apparatus] + UDP [Golgi apparatus] | several | - | B3GNT4 | -
(No5) | 0.00029869 prot_Q7Z7M8 [extracellular] + pmet_HMR_7478 [Golgi apparatus] -> H+ [Golgi apparatus] + keratan sulfate II (core 4-linked), biosynthesis, precursor 8 [Golgi apparatus] + UDP [Golgi apparatus] | several | - | B3GNT8 | -
(No6) | 0.0015694 prot_Q9Y2A9 [extracellular] + pmet_HMR_7478 [Golgi apparatus] -> H+ [Golgi apparatus] + keratan sulfate II (core 4-linked), biosynthesis, precursor 8 [Golgi apparatus] + UDP [Golgi apparatus] | several | - | B3GNT3 | -
(No2) | 5.4616e-08 prot_O60909 [extracellular] + pmet_HMR_7477 [Golgi apparatus] -> H+ [Golgi apparatus] + keratan sulfate II (core 4-linked), biosynthesis, precursor 7 [Golgi apparatus] + UDP [Golgi apparatus] | several | - | B4GALT2 | -
(No3) | 5.4616e-08 prot_O43286 [extracellular] + pmet_HMR_7477 [Golgi apparatus] -> H+ [Golgi apparatus] + keratan sulfate II (core 4-linked), biosynthesis, precursor 7 [Golgi apparatus] + UDP [Golgi apparatus] | several | - | B4GALT5 | -
(No4) | 5.4616e-08 prot_O60512 [extracellular] + pmet_HMR_7477 [Golgi apparatus] -> H+ [Golgi apparatus] + keratan sulfate II (core 4-linked), biosynthesis, precursor 7 [Golgi apparatus] + UDP [Golgi apparatus] | several | - | B4GALT3 | -
(No2) | 0.00029869 prot_O43505 [extracellular] + pmet_HMR_7475 [Golgi apparatus] -> H+ [Golgi apparatus] + keratan sulfate II (core 4-linked), biosynthesis, precursor 5 [Golgi apparatus] + UDP [Golgi apparatus] | several | - | B4GAT1 | -
(No3) | 0.00029869 prot_Q67FW5 [extracellular] + pmet_HMR_7475 [Golgi apparatus] -> H+ [Golgi apparatus] + keratan sulfate II (core 4-linked), biosynthesis, precursor 5 [Golgi apparatus] + UDP [Golgi apparatus] | several | - | QTGAL | -
(No4) | 0.0015694 prot_Q9C0J1 [extracellular] + pmet_HMR_7475 [Golgi apparatus] -> H+ [Golgi apparatus] + keratan sulfate II (core 4-linked), biosynthesis, precursor 5 [Golgi apparatus] + UDP [Golgi apparatus] | several | - | B3GNT4 | -
(No5) | 0.00029869 prot_Q7Z7M8 [extracellular] + pmet_HMR_7475 [Golgi apparatus] -> H+ [Golgi apparatus] + keratan sulfate II (core 4-linked), biosynthesis, precursor 5 [Golgi apparatus] + UDP [Golgi apparatus] | several | - | B3GNT8 | -
(No6) | 0.0015694 prot_Q9Y2A9 [extracellular] + pmet_HMR_7475 [Golgi apparatus] -> H+ [Golgi apparatus] + keratan sulfate II (core 4-linked), biosynthesis, precursor 5 [Golgi apparatus] + UDP [Golgi apparatus] | several | - | B3GNT3 | -
(No2) | 5.4616e-08 prot_O60909 [extracellular] + pmet_HMR_7474 [Golgi apparatus] -> H+ [Golgi apparatus] + keratan sulfate II (core 4-linked), biosynthesis, precursor 4 [Golgi apparatus] + UDP [Golgi apparatus] | several | - | B4GALT2 | -
(No3) | 5.4616e-08 prot_O43286 [extracellular] + pmet_HMR_7474 [Golgi apparatus] -> H+ [Golgi apparatus] + keratan sulfate II (core 4-linked), biosynthesis, precursor 4 [Golgi apparatus] + UDP [Golgi apparatus] | several | - | B4GALT5 | -
(No4) | 5.4616e-08 prot_O60512 [extracellular] + pmet_HMR_7474 [Golgi apparatus] -> H+ [Golgi apparatus] + keratan sulfate II (core 4-linked), biosynthesis, precursor 4 [Golgi apparatus] + UDP [Golgi apparatus] | several | - | B4GALT3 | -
(No2) | 0.00029869 prot_O43505 [extracellular] + pmet_HMR_7473 [Golgi apparatus] -> H+ [Golgi apparatus] + keratan sulfate II (core 4-linked), biosynthesis, precursor 3 [Golgi apparatus] + UDP [Golgi apparatus] | several | - | B4GAT1 | -
(No3) | 0.00029869 prot_Q67FW5 [extracellular] + pmet_HMR_7473 [Golgi apparatus] -> H+ [Golgi apparatus] + keratan sulfate II (core 4-linked), biosynthesis, precursor 3 [Golgi apparatus] + UDP [Golgi apparatus] | several | - | QTGAL | -
(No4) | 0.0015694 prot_Q9C0J1 [extracellular] + pmet_HMR_7473 [Golgi apparatus] -> H+ [Golgi apparatus] + keratan sulfate II (core 4-linked), biosynthesis, precursor 3 [Golgi apparatus] + UDP [Golgi apparatus] | several | - | B3GNT4 | -
(No5) | 0.00029869 prot_Q7Z7M8 [extracellular] + pmet_HMR_7473 [Golgi apparatus] -> H+ [Golgi apparatus] + keratan sulfate II (core 4-linked), biosynthesis, precursor 3 [Golgi apparatus] + UDP [Golgi apparatus] | several | - | B3GNT8 | -
(No6) | 0.0015694 prot_Q9Y2A9 [extracellular] + pmet_HMR_7473 [Golgi apparatus] -> H+ [Golgi apparatus] + keratan sulfate II (core 4-linked), biosynthesis, precursor 3 [Golgi apparatus] + UDP [Golgi apparatus] | several | - | B3GNT3 | -
(No2) | 0.00047081 prot_Q11206 [extracellular] + pmet_HMR_7472 [Golgi apparatus] -> CMP [Golgi apparatus] + H+ [Golgi apparatus] + keratan sulfate II (core 4-linked), biosynthesis, precursor 2 [Golgi apparatus] | several | - | ST3GAL4 | -
(No3) | 8.6806e-06 prot_Q16842 [extracellular] + pmet_HMR_7472 [Golgi apparatus] -> CMP [Golgi apparatus] + H+ [Golgi apparatus] + keratan sulfate II (core 4-linked), biosynthesis, precursor 2 [Golgi apparatus] | several | - | ST3GAL2 | -
(No2) | 1.0923e-07 prot_O60909 [extracellular] + pmet_HMR_7471 [Golgi apparatus] -> 2 H+ [Golgi apparatus] + keratan sulfate II (core 4-linked), biosynthesis, precursor 1 [Golgi apparatus] + 2 UDP [Golgi apparatus] | several | - | B4GALT2 | -
(No3) | 1.0923e-07 prot_O43286 [extracellular] + pmet_HMR_7471 [Golgi apparatus] -> 2 H+ [Golgi apparatus] + keratan sulfate II (core 4-linked), biosynthesis, precursor 1 [Golgi apparatus] + 2 UDP [Golgi apparatus] | several | - | B4GALT5 | -
(No4) | 1.0923e-07 prot_O60512 [extracellular] + pmet_HMR_7471 [Golgi apparatus] -> 2 H+ [Golgi apparatus] + keratan sulfate II (core 4-linked), biosynthesis, precursor 1 [Golgi apparatus] + 2 UDP [Golgi apparatus] | several | - | B4GALT3 | -